Pathway: Metabolic pathways - Escherichia coli O7:K1 IAI39 (ExPEC) (part 2 of 10)
KEGG pathway ect01100
Organism: Escherichia coli O7:K1 IAI39 (ExPEC) (Prokaryotes > Bacteria > Enterobacteria > Escherichia)
The steps and any description are KEGG's general ones. This genome's genes are matched to them by orthology.

[De novo purine biosynthesis, PRPP + glutamine => IMP (module M00048, complete in this genome)]
11) 1-(5'-Phosphoribosyl)-5-formamido-4-imidazolecarboxamide <=> IMP. IMP + H2O <=> 1-(5'-Phosphoribosyl)-5-formamido-4-imidazolecarboxamide (R01127, EC 3.5.4.10). Catalysed by phosphoribosylaminoimidazolecarboxamide formyltransferase / IMP cyclohydrolase: purH.

[Pentose phosphate pathway (Pentose phosphate cycle) (module M00004, complete in this genome)]
1) beta-D-Glucose 6-phosphate <=> D-Glucono-1,5-lactone 6-phosphate. beta-D-Glucose 6-phosphate + NADP+ <=> D-Glucono-1,5-lactone 6-phosphate + NADPH + H+ (R02736, EC 1.1.1.363, 1.1.1.49). Catalysed by glucose-6-phosphate 1-dehydrogenase: zwf (ECIAI39_1198). Alternatively: beta-D-Glucose 6-phosphate + NAD+ <=> D-Glucono-1,5-lactone 6-phosphate + NADH + H+ (R10907, EC 1.1.1.363). Catalysed by glucose-6-phosphate 1-dehydrogenase: zwf.
2) D-Glucono-1,5-lactone 6-phosphate <=> 6-Phospho-D-gluconate. D-Glucono-1,5-lactone 6-phosphate + H2O <=> 6-Phospho-D-gluconate (R02035, EC 3.1.1.31). Catalysed by 6-phosphogluconolactonase: pgl (ECIAI39_0735).
3) 6-Phospho-D-gluconate <=> D-Ribulose 5-phosphate. 6-Phospho-D-gluconate + NADP+ <=> D-Ribulose 5-phosphate + CO2 + NADPH + H+ (R01528, EC 1.1.1.44). Catalysed by 6-phosphogluconate dehydrogenase: gnd (ECIAI39_0989). Alternatively: 6-Phospho-D-gluconate + NAD+ <=> D-Ribulose 5-phosphate + CO2 + NADH + H+ (R10221, EC 1.1.1.343). Catalysed by 6-phosphogluconate dehydrogenase: gnd.
4) D-Ribulose 5-phosphate <=> D-Xylulose 5-phosphate (R01529, EC 5.1.3.1). Catalysed by ribulose-phosphate 3-epimerase: rpe (ECIAI39_3864).
5) From the product of step 3: D-Ribulose 5-phosphate <=> D-Ribose 5-phosphate. D-Ribose 5-phosphate <=> D-Ribulose 5-phosphate (R01056, EC 5.3.1.6). Catalysed by ribose 5-phosphate isomerase A: rpiA (ECIAI39_3329); ribose 5-phosphate isomerase B: rpiB (ECIAI39_4514).
6) D-Ribose 5-phosphate + D-Xylulose 5-phosphate <=> Sedoheptulose 7-phosphate + D-Glyceraldehyde 3-phosphate. Sedoheptulose 7-phosphate + D-Glyceraldehyde 3-phosphate <=> D-Ribose 5-phosphate + D-Xylulose 5-phosphate (R01641, EC 2.2.1.1). Catalysed by transketolase: tktB (ECIAI39_2602), tktA (ECIAI39_3354).
7) Sedoheptulose 7-phosphate + D-Glyceraldehyde 3-phosphate <=> D-Erythrose 4-phosphate + D-Fructose 6-phosphate (R08575, EC 2.2.1.2). Catalysed by transaldolase: talB (ECIAI39_0008), talA (ECIAI39_2601).
8) D-Erythrose 4-phosphate + D-Xylulose 5-phosphate <=> D-Fructose 6-phosphate + D-Glyceraldehyde 3-phosphate. D-Fructose 6-phosphate + D-Glyceraldehyde 3-phosphate <=> D-Erythrose 4-phosphate + D-Xylulose 5-phosphate (R01067, EC 2.2.1.1). Catalysed by transketolase: tktB, tktA.
9) D-Fructose 6-phosphate <=> alpha-D-Glucose 6-phosphate. alpha-D-Glucose 6-phosphate <=> D-Fructose 6-phosphate (R13199, EC 5.3.1.9). Catalysed by glucose-6-phosphate isomerase: pgi (ECIAI39_4447).
10) alpha-D-Glucose 6-phosphate <=> beta-D-Glucose 6-phosphate (R02739, EC 5.1.3.15, 5.3.1.9). Catalysed by glucose-6-phosphate 1-epimerase: yeaD (ECIAI39_1273); glucose-6-phosphate isomerase: pgi.

[Valine/isoleucine biosynthesis, pyruvate => valine / 2-oxobutanoate => isoleucine (module M00019, complete in this genome)]
1) Pyruvate <=> (S)-2-Acetolactate. (S)-2-Acetolactate + CO2 <=> 2 Pyruvate (R00226, EC 2.2.1.6). Catalysed by acetolactate synthase I/II/III large subunit: ilvI (ECIAI39_0081), ilvG (ECIAI39_3018), ilvB (ECIAI39_4273); acetolactate synthase I/III small subunit: ilvH (ECIAI39_0082), ilvN (ECIAI39_4272); acetolactate synthase II small subunit: ilvM (ECIAI39_3017).
2) (S)-2-Acetolactate <=> 3-Hydroxy-3-methyl-2-oxobutanoic acid (R05071, EC 1.1.1.86). Catalysed by ketol-acid reductoisomerase: ilvC (ECIAI39_3012).
3) 3-Hydroxy-3-methyl-2-oxobutanoic acid => (R)-2,3-Dihydroxy-3-methylbutanoate. (R)-2,3-Dihydroxy-3-methylbutanoate + NADP+ <=> 3-Hydroxy-3-methyl-2-oxobutanoic acid + NADPH + H+ (R04440, EC 1.1.1.86). Catalysed by ketol-acid reductoisomerase: ilvC.
Alternative to steps 2-3: (S)-2-Acetolactate => (R)-2,3-Dihydroxy-3-methylbutanoate. (R)-2,3-Dihydroxy-3-methylbutanoate + NADP+ <=> (S)-2-Acetolactate + NADPH + H+ (R04439, EC 1.1.1.86). Catalysed by ketol-acid reductoisomerase: ilvC.
4) (R)-2,3-Dihydroxy-3-methylbutanoate <=> 3-Methyl-2-oxobutanoic acid. (R)-2,3-Dihydroxy-3-methylbutanoate <=> 3-Methyl-2-oxobutanoic acid + H2O (R04441, EC 4.2.1.9). Catalysed by dihydroxy-acid dehydratase: ilvD (ECIAI39_3015).
5) 3-Methyl-2-oxobutanoic acid <=> L-Valine. L-Valine + 2-Oxoglutarate <=> 3-Methyl-2-oxobutanoic acid + L-Glutamate (R01214, EC 2.6.1.42). Catalysed by branched-chain amino acid aminotransferase: ilvE (ECIAI39_3016).
6) New starting compound: 2-Oxobutanoate <=> (S)-2-Aceto-2-hydroxybutanoate. Pyruvate + 2-Oxobutanoate <=> (S)-2-Aceto-2-hydroxybutanoate + CO2 (R08648, EC 2.2.1.6). Catalysed by acetolactate synthase I/II/III large subunit: ilvI, ilvG, ilvB; acetolactate synthase I/III small subunit: ilvH, ilvN; acetolactate synthase II small subunit: ilvM.
7) (S)-2-Aceto-2-hydroxybutanoate <=> (R)-3-Hydroxy-3-methyl-2-oxopentanoate (R05069, EC 1.1.1.86). Catalysed by ketol-acid reductoisomerase: ilvC.
8) (R)-3-Hydroxy-3-methyl-2-oxopentanoate => (R)-2,3-Dihydroxy-3-methylpentanoate. (R)-2,3-Dihydroxy-3-methylpentanoate + NADP+ <=> (R)-3-Hydroxy-3-methyl-2-oxopentanoate + NADPH + H+ (R05068, EC 1.1.1.86). Catalysed by ketol-acid reductoisomerase: ilvC.
9) (R)-2,3-Dihydroxy-3-methylpentanoate <=> (S)-3-Methyl-2-oxopentanoic acid. (R)-2,3-Dihydroxy-3-methylpentanoate <=> (S)-3-Methyl-2-oxopentanoic acid + H2O (R05070, EC 4.2.1.9). Catalysed by dihydroxy-acid dehydratase: ilvD.
10) (S)-3-Methyl-2-oxopentanoic acid <=> L-Isoleucine. L-Isoleucine + 2-Oxoglutarate <=> (S)-3-Methyl-2-oxopentanoic acid + L-Glutamate (R02199, EC 2.6.1.42). Catalysed by branched-chain amino acid aminotransferase: ilvE.

[Heme biosynthesis, plants and bacteria, glutamate => heme (module M00121, complete in this genome)]
1) L-Glutamate <=> L-Glutamyl-tRNA(Glu). tRNA(Glu) + L-Glutamate + ATP <=> L-Glutamyl-tRNA(Glu) + Diphosphate + AMP (R05578, EC 6.1.1.17). Catalysed by glutamyl-tRNA synthetase: gltX (ECIAI39_2546).
2) L-Glutamyl-tRNA(Glu) <=> (S)-4-Amino-5-oxopentanoate. L-Glutamyl-tRNA(Glu) + NADPH + H+ <=> (S)-4-Amino-5-oxopentanoate + tRNA(Glu) + NADP+ (R04109, EC 1.2.1.70). Catalysed by glutamyl-tRNA reductase: hemA (ECIAI39_1546).
3) (S)-4-Amino-5-oxopentanoate <=> 5-Aminolevulinate. 5-Aminolevulinate <=> (S)-4-Amino-5-oxopentanoate (R02272, EC 5.4.3.8). Catalysed by glutamate-1-semialdehyde 2,1-aminomutase: hemL (ECIAI39_0158).
4) 5-Aminolevulinate <=> Porphobilinogen. 2 5-Aminolevulinate <=> Porphobilinogen + 2 H2O (R00036, EC 4.2.1.24). Catalysed by porphobilinogen synthase: hemB (ECIAI39_0310).
5) Porphobilinogen <=> Hydroxymethylbilane. 4 Porphobilinogen + H2O <=> Hydroxymethylbilane + 4 Ammonia (R00084, EC 2.5.1.61). Catalysed by hydroxymethylbilane synthase: hemC (ECIAI39_2985).
6) Hydroxymethylbilane <=> Uroporphyrinogen III. Hydroxymethylbilane <=> Uroporphyrinogen III + H2O (R03165, EC 4.2.1.75). Catalysed by uroporphyrinogen-III synthase: hemD (ECIAI39_2986).
7) Uroporphyrinogen III <=> Coproporphyrinogen III. Uroporphyrinogen III <=> Coproporphyrinogen III + 4 CO2 (R03197, EC 4.1.1.37). Catalysed by uroporphyrinogen decarboxylase: hemE (ECIAI39_4387).
8) Coproporphyrinogen III <=> Protoporphyrinogen IX. Coproporphyrinogen III + Oxygen <=> Protoporphyrinogen IX + 2 CO2 + 2 H2O (R03220, EC 1.3.3.3). Catalysed by coproporphyrinogen III oxidase: hemF (ECIAI39_2581). Alternatively: Coproporphyrinogen III + 2 S-Adenosyl-L-methionine <=> Protoporphyrinogen IX + 2 CO2 + 2 L-Methionine + 2 5'-Deoxyadenosine (R06895, EC 1.3.98.3). Catalysed by oxygen-independent coproporphyrinogen III oxidase: hemN (ECIAI39_3134).
9) Protoporphyrinogen IX <=> Protoporphyrin. Protoporphyrinogen IX + 3 Quinone <=> Protoporphyrin + 3 Hydroquinone (R09489, EC 1.3.5.3). Catalysed by menaquinone-dependent protoporphyrinogen oxidase: hemG (ECIAI39_3145).
10) Protoporphyrin <=> Heme. Protoporphyrin + Fe2+ <=> Heme + 2 H+ (R00310, EC 4.98.1.1). Catalysed by protoporphyrin/coproporphyrin ferrochelatase: hemH (ECIAI39_0196).

[Histidine biosynthesis, PRPP => histidine (module M00026, complete in this genome)]
1) 5-Phospho-alpha-D-ribose 1-diphosphate <=> 1-(5-Phospho-D-ribosyl)-ATP. 1-(5-Phospho-D-ribosyl)-ATP + Diphosphate <=> ATP + 5-Phospho-alpha-D-ribose 1-diphosphate (R01071, EC 2.4.2.17). Catalysed by ATP phosphoribosyltransferase: hisG (ECIAI39_0999).
2) 1-(5-Phospho-D-ribosyl)-ATP <=> Phosphoribosyl-AMP. 1-(5-Phospho-D-ribosyl)-ATP + H2O <=> Phosphoribosyl-AMP + Diphosphate (R04035, EC 3.6.1.31). Catalysed by phosphoribosyl-AMP cyclohydrolase / phosphoribosyl-ATP pyrophosphohydrolase: hisI (ECIAI39_0992).
3) Phosphoribosyl-AMP <=> 5-(5-Phospho-D-ribosylaminoformimino)-1-(5-phosphoribosyl)-imidazole-4-carboxamide. Phosphoribosyl-AMP + H2O <=> 5-(5-Phospho-D-ribosylaminoformimino)-1-(5-phosphoribosyl)-imidazole-4-carboxamide (R04037, EC 3.5.4.19). Catalysed by phosphoribosyl-AMP cyclohydrolase / phosphoribosyl-ATP pyrophosphohydrolase: hisI.
4) 5-(5-Phospho-D-ribosylaminoformimino)-1-(5-phosphoribosyl)-imidazole-4-carboxamide <=> N-(5'-Phospho-D-1'-ribulosylformimino)-5-amino-1-(5''-phospho-D-ribosyl)-4-imidazolecarboxamide (R04640, EC 5.3.1.16). Catalysed by phosphoribosylformimino-5-aminoimidazole carboxamide ribotide isomerase: hisA (ECIAI39_0994).
5) N-(5'-Phospho-D-1'-ribulosylformimino)-5-amino-1-(5''-phospho-D-ribosyl)-4-imidazolecarboxamide <=> D-erythro-1-(Imidazol-4-yl)glycerol 3-phosphate. N-(5'-Phospho-D-1'-ribulosylformimino)-5-amino-1-(5''-phospho-D-ribosyl)-4-imidazolecarboxamide + L-Glutamine <=> D-erythro-1-(Imidazol-4-yl)glycerol 3-phosphate + 1-(5'-Phosphoribosyl)-5-amino-4-imidazolecarboxamide + L-Glutamate (R04558, EC 4.3.2.10). Catalysed by imidazole glycerol-phosphate synthase subunit HisF: hisF (ECIAI39_0993); imidazole glycerol-phosphate synthase subunit HisH: hisH (ECIAI39_0995).
6) D-erythro-1-(Imidazol-4-yl)glycerol 3-phosphate <=> 3-(Imidazol-4-yl)-2-oxopropyl phosphate. D-erythro-1-(Imidazol-4-yl)glycerol 3-phosphate <=> 3-(Imidazol-4-yl)-2-oxopropyl phosphate + H2O (R03457, EC 4.2.1.19). Catalysed by imidazoleglycerol-phosphate dehydratase / histidinol-phosphatase: hisB (ECIAI39_0996).
7) 3-(Imidazol-4-yl)-2-oxopropyl phosphate <=> L-Histidinol phosphate. L-Histidinol phosphate + 2-Oxoglutarate <=> 3-(Imidazol-4-yl)-2-oxopropyl phosphate + L-Glutamate (R03243, EC 2.6.1.9). Catalysed by histidinol-phosphate aminotransferase: hisC (ECIAI39_0997).
8) L-Histidinol phosphate <=> L-Histidinol. L-Histidinol phosphate + H2O <=> L-Histidinol + Orthophosphate (R03013, EC 3.1.3.15). Catalysed by imidazoleglycerol-phosphate dehydratase / histidinol-phosphatase: hisB.
9) L-Histidinol <=> L-Histidinal. L-Histidinol + NAD+ <=> L-Histidinal + NADH + H+ (R03012, EC 1.1.1.23). Catalysed by histidinol dehydrogenase: hisD (ECIAI39_0998).
10) L-Histidinal <=> L-Histidine. L-Histidinal + H2O + NAD+ <=> L-Histidine + NADH + H+ (R01163, EC 1.1.1.23). Catalysed by histidinol dehydrogenase: hisD.

[KDO2-lipid A biosynthesis, Raetz pathway, LpxL-LpxM type (module M00060, complete in this genome)]
1) UDP-N-acetyl-alpha-D-glucosamine <=> UDP-3-O-(3-hydroxytetradecanoyl)-N-acetylglucosamine. (3R)-3-Hydroxytetradecanoyl-[acyl-carrier protein] + UDP-N-acetyl-alpha-D-glucosamine <=> Acyl-carrier protein + UDP-3-O-(3-hydroxytetradecanoyl)-N-acetylglucosamine (R04567, EC 2.3.1.129). Catalysed by UDP-N-acetylglucosamine acyltransferase: lpxA (ECIAI39_0184).
2) UDP-3-O-(3-hydroxytetradecanoyl)-N-acetylglucosamine <=> UDP-3-O-(3-hydroxytetradecanoyl)-D-glucosamine. UDP-3-O-(3-hydroxytetradecanoyl)-N-acetylglucosamine + H2O <=> UDP-3-O-(3-hydroxytetradecanoyl)-D-glucosamine + Acetate (R04587, EC 3.5.1.108). Catalysed by UDP-3-O-[3-hydroxymyristoyl] N-acetylglucosamine deacetylase: lpxC (ECIAI39_0099).
3) UDP-3-O-(3-hydroxytetradecanoyl)-D-glucosamine <=> UDP-2,3-bis(3-hydroxytetradecanoyl)glucosamine. UDP-3-O-(3-hydroxytetradecanoyl)-D-glucosamine + (3R)-3-Hydroxytetradecanoyl-[acyl-carrier protein] <=> UDP-2,3-bis(3-hydroxytetradecanoyl)glucosamine + Acyl-carrier protein (R04550, EC 2.3.1.191). Catalysed by UDP-3-O-[3-hydroxymyristoyl] glucosamine N-acyltransferase: lpxD (ECIAI39_0182).
4) UDP-2,3-bis(3-hydroxytetradecanoyl)glucosamine <=> Lipid X. UDP-2,3-bis(3-hydroxytetradecanoyl)glucosamine + H2O <=> UMP + Lipid X (R04549, EC 3.6.1.54). Catalysed by UDP-2,3-diacylglucosamine hydrolase: lpxH (ECIAI39_0487).
5) UDP-2,3-bis(3-hydroxytetradecanoyl)glucosamine + Lipid X <=> Lipid A disaccharide. UDP-2,3-bis(3-hydroxytetradecanoyl)glucosamine + Lipid X <=> UDP + Lipid A disaccharide (R04606, EC 2.4.1.182). Catalysed by lipid-A-disaccharide synthase: lpxB (ECIAI39_0185).
6) Lipid A disaccharide <=> 2,3,2'3'-Tetrakis(3-hydroxytetradecanoyl)-D-glucosaminyl-1,6-beta-D-glucosamine 1,4'-bisphosphate. ATP + Lipid A disaccharide <=> ADP + 2,3,2'3'-Tetrakis(3-hydroxytetradecanoyl)-D-glucosaminyl-1,6-beta-D-glucosamine 1,4'-bisphosphate (R04657, EC 2.7.1.130). Catalysed by tetraacyldisaccharide 4'-kinase: lpxK (ECIAI39_2232).
7) 2,3,2'3'-Tetrakis(3-hydroxytetradecanoyl)-D-glucosaminyl-1,6-beta-D-glucosamine 1,4'-bisphosphate <=> 3-Deoxy-D-manno-octulosonyl-lipid IV(A). 2,3,2'3'-Tetrakis(3-hydroxytetradecanoyl)-D-glucosaminyl-1,6-beta-D-glucosamine 1,4'-bisphosphate + CMP-3-deoxy-D-manno-octulosonate <=> 3-Deoxy-D-manno-octulosonyl-lipid IV(A) + CMP (R04658, EC 2.4.99.12). Catalysed by 3-deoxy-D-manno-octulosonic-acid transferase: kdtA (ECIAI39_4151).
8) 3-Deoxy-D-manno-octulosonyl-lipid IV(A) <=> KDO2-lipid IVA. 3-Deoxy-D-manno-octulosonyl-lipid IV(A) + CMP-3-deoxy-D-manno-octulosonate <=> KDO2-lipid IVA + CMP (R05074, EC 2.4.99.13). Catalysed by 3-deoxy-D-manno-octulosonic-acid transferase: kdtA.
9) KDO2-lipid IVA <=> Lauroyl-KDO2-lipid IV(A). Dodecanoyl-[acyl-carrier protein] + KDO2-lipid IVA <=> Lauroyl-KDO2-lipid IV(A) + Acyl-carrier protein (R05146, EC 2.3.1.241). Catalysed by Kdo2-lipid IVA lauroyltransferase/acyltransferase: lpxL (ECIAI39_2110).
10) Lauroyl-KDO2-lipid IV(A) <=> KDO2-lipid A. Tetradecanoyl-[acp] + Lauroyl-KDO2-lipid IV(A) <=> KDO2-lipid A + Acyl-carrier protein (R05075, EC 2.3.1.243). Catalysed by lauroyl-Kdo2-lipid IVA myristoyltransferase: lpxM (ECIAI39_1194), msbB (ECIAI39_4758).

[Glycolysis (Embden-Meyerhof pathway), glucose => pyruvate (module M00001, complete in this genome)]
1) alpha-D-Glucose <=> alpha-D-Glucose 6-phosphate. ATP + alpha-D-Glucose <=> ADP + alpha-D-Glucose 6-phosphate (R01786, EC 2.7.1.2). Catalysed by glucokinase: glk (ECIAI39_2533).
2) alpha-D-Glucose 6-phosphate <=> D-Fructose 6-phosphate. Reaction R13199 (pgi), as in step 9 of module M00004.
3) D-Fructose 6-phosphate <=> D-Fructose 1,6-bisphosphate. ATP + D-Fructose 6-phosphate <=> ADP + D-Fructose 1,6-bisphosphate (R00756, EC 2.7.1.11). Catalysed by 6-phosphofructokinase 1: pfkA (ECIAI39_3080); 6-phosphofructokinase 2: pfkB (ECIAI39_1331).
4) D-Fructose 1,6-bisphosphate <=> Glycerone phosphate + D-Glyceraldehyde 3-phosphate (R01068, EC 4.1.2.13). Catalysed by fructose-bisphosphate aldolase, class II: fbaA (ECIAI39_3339), ECIAI39_4180, ECIAI39_4181; fructose-bisphosphate aldolase, class I: fbaB (ECIAI39_0920).
5) Glycerone phosphate <=> D-Glyceraldehyde 3-phosphate. D-Glyceraldehyde 3-phosphate <=> Glycerone phosphate (R01015, EC 5.3.1.1). Catalysed by triosephosphate isomerase (TIM): tpiA (ECIAI39_3077).
6) D-Glyceraldehyde 3-phosphate <=> 3-Phospho-D-glyceroyl phosphate. D-Glyceraldehyde 3-phosphate + Orthophosphate + NAD+ <=> 3-Phospho-D-glyceroyl phosphate + NADH + H+ (R01061, EC 1.2.1.12). Catalysed by glyceraldehyde 3-phosphate dehydrogenase (phosphorylating): gapA (ECIAI39_1274).
7) 3-Phospho-D-glyceroyl phosphate <=> 3-Phospho-D-glycerate. ATP + 3-Phospho-D-glycerate <=> ADP + 3-Phospho-D-glyceroyl phosphate (R01512, EC 2.7.2.3). Catalysed by phosphoglycerate kinase: pgk (ECIAI39_3340).
8) 3-Phospho-D-glycerate <=> 2-Phospho-D-glycerate. 2-Phospho-D-glycerate <=> 3-Phospho-D-glycerate (R01518, EC 5.4.2.11, 5.4.2.12). Catalysed by 2,3-bisphosphoglycerate-dependent phosphoglycerate mutase: gpmA (ECIAI39_0723); 2,3-bisphosphoglycerate-independent phosphoglycerate mutase: gpmI (ECIAI39_4133); 2,3-bisphosphoglycerate-dependent phosphoglycerate mutase: ytjC (ECIAI39_4928).
9) 2-Phospho-D-glycerate <=> Phosphoenolpyruvate. 2-Phospho-D-glycerate <=> Phosphoenolpyruvate + H2O (R00658, EC 4.2.1.11). Catalysed by enolase 1/2/3: eno (ECIAI39_3198).
10) Phosphoenolpyruvate <=> Pyruvate. ATP + Pyruvate <=> ADP + Phosphoenolpyruvate (R00200, EC 2.7.1.40). Catalysed by pyruvate kinase: pykA (ECIAI39_1195), pykF (ECIAI39_1382).

[Lysine biosynthesis, succinyl-DAP pathway, aspartate => lysine (module M00016, complete in this genome)]
1) L-Aspartate <=> 4-Phospho-L-aspartate. ATP + L-Aspartate <=> ADP + 4-Phospho-L-aspartate (R00480, EC 2.7.2.4). Catalysed by aspartate kinase: lysC (ECIAI39_4446); bifunctional aspartokinase / homoserine dehydrogenase 1: thrA (ECIAI39_0001); bifunctional aspartokinase / homoserine dehydrogenase 2: metL (ECIAI39_3054).
2) 4-Phospho-L-aspartate <=> L-Aspartate 4-semialdehyde. L-Aspartate 4-semialdehyde + Orthophosphate + NADP+ <=> 4-Phospho-L-aspartate + NADPH + H+ (R02291, EC 1.2.1.11). Catalysed by aspartate-semialdehyde dehydrogenase: asd (ECIAI39_3914).
3) L-Aspartate 4-semialdehyde <=> (2S,4S)-4-Hydroxy-2,3,4,5-tetrahydrodipicolinate. L-Aspartate 4-semialdehyde + Pyruvate <=> (2S,4S)-4-Hydroxy-2,3,4,5-tetrahydrodipicolinate + H2O (R10147, EC 4.3.3.7). Catalysed by 4-hydroxy-tetrahydrodipicolinate synthase: dapA (ECIAI39_2617).
4) (2S,4S)-4-Hydroxy-2,3,4,5-tetrahydrodipicolinate <=> 2,3,4,5-Tetrahydrodipicolinate. 2,3,4,5-Tetrahydrodipicolinate + NAD+ + H2O <=> (2S,4S)-4-Hydroxy-2,3,4,5-tetrahydrodipicolinate + NADH + H+ (R04198, EC 1.17.1.8). Catalysed by 4-hydroxy-tetrahydrodipicolinate reductase: dapB (ECIAI39_0032). Alternatively: 2,3,4,5-Tetrahydrodipicolinate + NADP+ + H2O <=> (2S,4S)-4-Hydroxy-2,3,4,5-tetrahydrodipicolinate + NADPH + H+ (R04199, EC 1.17.1.8). Catalysed by 4-hydroxy-tetrahydrodipicolinate reductase: dapB.
5) 2,3,4,5-Tetrahydrodipicolinate <=> N-Succinyl-2-L-amino-6-oxoheptanedioate. Succinyl-CoA + 2,3,4,5-Tetrahydrodipicolinate + H2O <=> CoA + N-Succinyl-2-L-amino-6-oxoheptanedioate (R04365, EC 2.3.1.117). Catalysed by 2,3,4,5-tetrahydropyridine-2,6-dicarboxylate N-succinyltransferase: dapD (ECIAI39_0168).
6) N-Succinyl-2-L-amino-6-oxoheptanedioate <=> N-Succinyl-LL-2,6-diaminoheptanedioate. N-Succinyl-LL-2,6-diaminoheptanedioate + 2-Oxoglutarate <=> N-Succinyl-2-L-amino-6-oxoheptanedioate + L-Glutamate (R04475, EC 2.6.1.17). Catalysed by acetylornithine/N-succinyldiaminopimelate aminotransferase: argD (ECIAI39_3843).
7) N-Succinyl-LL-2,6-diaminoheptanedioate <=> LL-2,6-Diaminoheptanedioate. N-Succinyl-LL-2,6-diaminoheptanedioate + H2O <=> Succinate + LL-2,6-Diaminoheptanedioate (R02734, EC 3.5.1.18). Catalysed by succinyl-diaminopimelate desuccinylase: dapE (ECIAI39_2610).
8) LL-2,6-Diaminoheptanedioate <=> meso-2,6-Diaminoheptanedioate (R02735, EC 5.1.1.7). Catalysed by diaminopimelate epimerase: dapF (ECIAI39_2978).
9) meso-2,6-Diaminoheptanedioate <=> L-Lysine. meso-2,6-Diaminoheptanedioate <=> L-Lysine + CO2 (R00451, EC 4.1.1.20). Catalysed by diaminopimelate decarboxylase: lysA (ECIAI39_3258).

[Methionine biosynthesis, aspartate => homoserine => methionine (module M00017, complete in this genome)]
1) L-Aspartate <=> 4-Phospho-L-aspartate. Reaction R00480 (lysC, thrA, metL), as in step 1 of module M00016.
2) 4-Phospho-L-aspartate <=> L-Aspartate 4-semialdehyde. Reaction R02291 (asd), as in step 2 of module M00016.
3) L-Aspartate 4-semialdehyde <=> L-Homoserine. L-Homoserine + NAD+ <=> L-Aspartate 4-semialdehyde + NADH + H+ (R01773, EC 1.1.1.3). Catalysed by bifunctional aspartokinase / homoserine dehydrogenase 1: thrA; bifunctional aspartokinase / homoserine dehydrogenase 2: metL. Alternatively: L-Homoserine + NADP+ <=> L-Aspartate 4-semialdehyde + NADPH + H+ (R01775, EC 1.1.1.3). Catalysed by bifunctional aspartokinase / homoserine dehydrogenase 1: thrA; bifunctional aspartokinase / homoserine dehydrogenase 2: metL.
4) L-Homoserine <=> O-Succinyl-L-homoserine. Succinyl-CoA + L-Homoserine <=> CoA + O-Succinyl-L-homoserine (R01777, EC 2.3.1.46). Catalysed by homoserine O-succinyltransferase/O-acetyltransferase: metA (ECIAI39_4399).
5) O-Succinyl-L-homoserine <=> L-Cystathionine. O-Succinyl-L-homoserine + L-Cysteine <=> L-Cystathionine + Succinate (R03260, EC 2.5.1.48). Catalysed by cystathionine gamma-synthase: metB (ECIAI39_3055).
6) From the product of step 3: L-Homoserine <=> O-Phospho-L-homoserine. ATP + L-Homoserine <=> ADP + O-Phospho-L-homoserine (R01771, EC 2.7.1.39). Catalysed by homoserine kinase: thrB (ECIAI39_0002).
7) O-Phospho-L-homoserine <=> L-Cystathionine. Reaction R13363. No gene is listed for this step.
8) L-Cystathionine <=> L-Homocysteine. L-Cystathionine + H2O <=> L-Homocysteine + Ammonia + Pyruvate (R01286, EC 4.4.1.13). Catalysed by cysteine-S-conjugate beta-lyase: metC (ECIAI39_3502); cysteine-S-conjugate beta-lyase: malY (ECIAI39_1435), ECIAI39_4196.
9) L-Homocysteine <=> L-Methionine. 5-Methyltetrahydrofolate + L-Homocysteine <=> Tetrahydrofolate + L-Methionine (R00946, EC 2.1.1.13). Catalysed by 5-methyltetrahydrofolate--homocysteine methyltransferase: metH (ECIAI39_4406). Alternatively: 5-Methyltetrahydropteroyltri-L-glutamate + L-Homocysteine <=> Tetrahydropteroyltri-L-glutamate + L-Methionine (R04405, EC 2.1.1.14). Catalysed by 5-methyltetrahydropteroyltriglutamate--homocysteine methyltransferase: metE (ECIAI39_3180).

[Pimeloyl-ACP biosynthesis, BioC-BioH pathway, malonyl-ACP => pimeloyl-ACP (module M00572, complete in this genome)]
1) Malonyl-[acyl-carrier protein] <=> Malonyl-[acp] methyl ester. S-Adenosyl-L-methionine + Malonyl-[acyl-carrier protein] <=> S-Adenosyl-L-homocysteine + Malonyl-[acp] methyl ester (R09543, EC 2.1.1.197). Catalysed by malonyl-CoA O-methyltransferase: bioC (ECIAI39_0753).
2) Malonyl-[acp] methyl ester <=> 3-Ketoglutaryl-[acp] methyl ester. Malonyl-[acp] methyl ester + Malonyl-[acyl-carrier protein] <=> 3-Ketoglutaryl-[acp] methyl ester + CO2 + Acyl-carrier protein (R10115, EC 2.3.1.179, 2.3.1.41). Catalysed by 3-oxoacyl-[acyl-carrier-protein] synthase I: fabB; 3-oxoacyl-[acyl-carrier-protein] synthase II: fabF.
3) 3-Ketoglutaryl-[acp] methyl ester <=> 3-Hydroxyglutaryl-[acp] methyl ester. 3-Ketoglutaryl-[acp] methyl ester + NADPH + H+ <=> 3-Hydroxyglutaryl-[acp] methyl ester + NADP+ (R10116, EC 1.1.1.100). Catalysed by 3-oxoacyl-[acyl-carrier protein] reductase: fabG.
4) 3-Hydroxyglutaryl-[acp] methyl ester <=> Enoylglutaryl-[acp] methyl ester. 3-Hydroxyglutaryl-[acp] methyl ester <=> Enoylglutaryl-[acp] methyl ester + H2O (R10117, EC 4.2.1.59). Catalysed by 3-hydroxyacyl-[acyl-carrier-protein] dehydratase: fabZ.
5) Enoylglutaryl-[acp] methyl ester <=> Glutaryl-[acp] methyl ester. Enoylglutaryl-[acp] methyl ester + NADPH + H+ <=> Glutaryl-[acp] methyl ester + NADP+ (R10118, EC 1.3.1.10). Catalysed by enoyl-[acyl-carrier protein] reductase I: fabI.
6) Glutaryl-[acp] methyl ester <=> 3-Ketopimeloyl-[acp] methyl ester. Glutaryl-[acp] methyl ester + Malonyl-[acyl-carrier protein] <=> 3-Ketopimeloyl-[acp] methyl ester + CO2 + Acyl-carrier protein (R10119, EC 2.3.1.179, 2.3.1.41). Catalysed by 3-oxoacyl-[acyl-carrier-protein] synthase I: fabB; 3-oxoacyl-[acyl-carrier-protein] synthase II: fabF.
7) 3-Ketopimeloyl-[acp] methyl ester <=> 3-Hydroxypimeloyl-[acp] methyl ester. 3-Ketopimeloyl-[acp] methyl ester + NADPH + H+ <=> 3-Hydroxypimeloyl-[acp] methyl ester + NADP+ (R10120, EC 1.1.1.100). Catalysed by 3-oxoacyl-[acyl-carrier protein] reductase: fabG.
8) 3-Hydroxypimeloyl-[acp] methyl ester <=> Enoylpimeloyl-[acp] methyl ester. 3-Hydroxypimeloyl-[acp] methyl ester <=> Enoylpimeloyl-[acp] methyl ester + H2O (R10121, EC 4.2.1.59). Catalysed by 3-hydroxyacyl-[acyl-carrier-protein] dehydratase: fabZ.
9) Enoylpimeloyl-[acp] methyl ester <=> Pimeloyl-[acyl-carrier protein] methyl ester. Enoylpimeloyl-[acp] methyl ester + NADPH + H+ <=> Pimeloyl-[acyl-carrier protein] methyl ester + NADP+ (R10122, EC 1.3.1.10). Catalysed by enoyl-[acyl-carrier protein] reductase I: fabI.
10) Pimeloyl-[acyl-carrier protein] methyl ester <=> Pimeloyl-[acyl-carrier protein]. Pimeloyl-[acyl-carrier protein] methyl ester + H2O <=> Pimeloyl-[acyl-carrier protein] + Methanol (R09725, EC 3.1.1.85). Catalysed by pimeloyl-[acyl-carrier protein] methyl ester esterase: bioH (ECIAI39_3892).

[Riboflavin biosynthesis, plants and bacteria, GTP => riboflavin/FMN/FAD (module M00125, complete in this genome)]
1) GTP <=> 2,5-Diamino-6-(5-phospho-D-ribosylamino)pyrimidin-4(3H)-one. GTP + 4 H2O <=> Formate + 2,5-Diamino-6-(5-phospho-D-ribosylamino)pyrimidin-4(3H)-one + 2 Orthophosphate (R00425, EC 3.5.4.25). Catalysed by GTP cyclohydrolase II: ribA (ECIAI39_1618).
2) 2,5-Diamino-6-(5-phospho-D-ribosylamino)pyrimidin-4(3H)-one <=> 5-Amino-6-(5'-phosphoribosylamino)uracil. 2,5-Diamino-6-(5-phospho-D-ribosylamino)pyrimidin-4(3H)-one + H2O <=> 5-Amino-6-(5'-phosphoribosylamino)uracil + Ammonia (R03459, EC 3.5.4.26). Catalysed by diaminohydroxyphosphoribosylaminopyrimidine deaminase / 5-amino-6-(5-phosphoribosylamino)uracil reductase: ribD (ECIAI39_0262).
3) 5-Amino-6-(5'-phosphoribosylamino)uracil <=> 5-Amino-6-(5'-phospho-D-ribitylamino)uracil. 5-Amino-6-(5'-phospho-D-ribitylamino)uracil + NADP+ <=> 5-Amino-6-(5'-phosphoribosylamino)uracil + NADPH + H+ (R03458, EC 1.1.1.193). Catalysed by diaminohydroxyphosphoribosylaminopyrimidine deaminase / 5-amino-6-(5-phosphoribosylamino)uracil reductase: ribD.
4) 5-Amino-6-(5'-phospho-D-ribitylamino)uracil <=> 5-Amino-6-(1-D-ribitylamino)uracil. 5-Amino-6-(5'-phospho-D-ribitylamino)uracil + H2O <=> 5-Amino-6-(1-D-ribitylamino)uracil + Orthophosphate (R07280, EC 3.1.3.104). Catalysed by FMN hydrolase / 5-amino-6-(5-phospho-D-ribitylamino)uracil phosphatase: ybjI (ECIAI39_0823); FMN hydrolase / 5-amino-6-(5-phospho-D-ribitylamino)uracil phosphatase: yigB (ECIAI39_2975).
5) New starting compound: D-Ribulose 5-phosphate <=> L-3,4-Dihydroxybutan-2-one 4-phosphate. D-Ribulose 5-phosphate <=> L-3,4-Dihydroxybutan-2-one 4-phosphate + Formate (R07281, EC 4.1.99.12). Catalysed by 3,4-dihydroxy 2-butanone 4-phosphate synthase: ribB (ECIAI39_3538).
6) 5-Amino-6-(1-D-ribitylamino)uracil + L-3,4-Dihydroxybutan-2-one 4-phosphate <=> 6,7-Dimethyl-8-(D-ribityl)lumazine. 5-Amino-6-(1-D-ribitylamino)uracil + L-3,4-Dihydroxybutan-2-one 4-phosphate <=> 6,7-Dimethyl-8-(D-ribityl)lumazine + 2 H2O + Orthophosphate (R04457, EC 2.5.1.78). Catalysed by 6,7-dimethyl-8-ribityllumazine synthase: ribE (ECIAI39_0261).
7) 6,7-Dimethyl-8-(D-ribityl)lumazine <=> Riboflavin. 2 6,7-Dimethyl-8-(D-ribityl)lumazine <=> Riboflavin + 5-Amino-6-(1-D-ribitylamino)uracil (R00066, EC 2.5.1.9). Catalysed by riboflavin synthase: ribC (ECIAI39_1394).
8) Riboflavin <=> FMN. ATP + Riboflavin <=> ADP + FMN (R00549, EC 2.7.1.26). Catalysed by riboflavin kinase / FMN adenylyltransferase: ribF (ECIAI39_0026).
9) FMN <=> FAD. ATP + FMN <=> Diphosphate + FAD (R00161, EC 2.7.7.2). Catalysed by riboflavin kinase / FMN adenylyltransferase: ribF.

[Menaquinone biosynthesis, chorismate (+ polyprenyl-PP) => menaquinol (module M00116, complete in this genome)]
1) Chorismate <=> Isochorismate (R01717, EC 5.4.4.2). Catalysed by isochorismate synthase: entC (ECIAI39_0570); menaquinone-specific isochorismate synthase: menF (ECIAI39_2413).
2) Isochorismate <=> 2-Succinyl-5-enolpyruvyl-6-hydroxy-3-cyclohexene-1-carboxylate. Isochorismate + 2-Oxoglutarate <=> 2-Succinyl-5-enolpyruvyl-6-hydroxy-3-cyclohexene-1-carboxylate + CO2 (R08165, EC 2.2.1.9). Catalysed by 2-succinyl-5-enolpyruvyl-6-hydroxy-3-cyclohexene-1-carboxylate synthase: menD (ECIAI39_2412).
3) 2-Succinyl-5-enolpyruvyl-6-hydroxy-3-cyclohexene-1-carboxylate <=> (1R,6R)-6-Hydroxy-2-succinylcyclohexa-2,4-diene-1-carboxylate. 2-Succinyl-5-enolpyruvyl-6-hydroxy-3-cyclohexene-1-carboxylate <=> (1R,6R)-6-Hydroxy-2-succinylcyclohexa-2,4-diene-1-carboxylate + Pyruvate (R08166, EC 4.2.99.20). Catalysed by 2-succinyl-6-hydroxy-2,4-cyclohexadiene-1-carboxylate synthase: yfbB (ECIAI39_2411).
4) (1R,6R)-6-Hydroxy-2-succinylcyclohexa-2,4-diene-1-carboxylate <=> 2-Succinylbenzoate. 2-Succinylbenzoate + H2O <=> (1R,6R)-6-Hydroxy-2-succinylcyclohexa-2,4-diene-1-carboxylate (R04031, EC 4.2.1.113). Catalysed by o-succinylbenzoate synthase: menC (ECIAI39_2409).
5) 2-Succinylbenzoate <=> 2-Succinylbenzoyl-CoA. ATP + 2-Succinylbenzoate + CoA <=> AMP + Diphosphate + 2-Succinylbenzoyl-CoA (R04030, EC 6.2.1.26). Catalysed by o-succinylbenzoate---CoA ligase: menE (ECIAI39_2408).
6) 2-Succinylbenzoyl-CoA <=> 1,4-Dihydroxy-2-naphthoyl-CoA. 2-Succinylbenzoyl-CoA <=> 1,4-Dihydroxy-2-naphthoyl-CoA + H2O (R07263, EC 4.1.3.36). Catalysed by naphthoate synthase: menB (ECIAI39_2410).
7) 1,4-Dihydroxy-2-naphthoyl-CoA <=> 1,4-Dihydroxy-2-naphthoate. 1,4-Dihydroxy-2-naphthoyl-CoA + H2O <=> 1,4-Dihydroxy-2-naphthoate + CoA (R07262, EC 3.1.2.28). Catalysed by 1,4-dihydroxy-2-naphthoyl-CoA hydrolase: ydiI (ECIAI39_1372).
